# Phosphatidylethanolamine Biosynthesis PE(18:3(6Z,9Z,12Z)/22:5(7Z,10Z,13Z,16Z,19Z)) (SMP0087721, PW088740)

Organism: Rattus norvegicus
Category: Metabolite Pathway / Metabolic
Propagated by homology from PW016213

## Steps
1. PC(18:3(6Z,9Z,12Z)/22:5(7Z,10Z,13Z,16Z,19Z)) + L-Serine => PS(18:3(6Z,9Z,12Z)/22:5(7Z,10Z,13Z,16Z,19Z)) + Choline; catalysed by Phosphatidylserine synthase 1 (Ptdss1); EC 2.7.8.-
2. Transport: PS(18:3(6Z,9Z,12Z)/22:5(7Z,10Z,13Z,16Z,19Z)) [Endoplasmic Reticulum Membrane] => PS(18:3(6Z,9Z,12Z)/22:5(7Z,10Z,13Z,16Z,19Z)) [Mitochondrial Inner Membrane]
3. PS(18:3(6Z,9Z,12Z)/22:5(7Z,10Z,13Z,16Z,19Z)) => Carbon dioxide + PE(18:3(6Z,9Z,12Z)/22:5(7Z,10Z,13Z,16Z,19Z)); catalysed by Phosphatidylserine decarboxylase proenzyme, mitochondrial (Pisd)
4. Transport: PE(18:3(6Z,9Z,12Z)/22:5(7Z,10Z,13Z,16Z,19Z)) [Endoplasmic Reticulum Membrane] => PE(18:3(6Z,9Z,12Z)/22:5(7Z,10Z,13Z,16Z,19Z)) [Mitochondrial Inner Membrane]
5. Ethanolamine + Adenosine triphosphate => Adenosine diphosphate + Hydrogen Ion + O-Phosphoethanolamine; catalysed by Choline/ethanolamine kinase (Chka); EC 2.7.1.82
6. Cytidine triphosphate + O-Phosphoethanolamine => CDP-Ethanolamine + Pyrophosphate; catalysed by Ethanolamine-phosphate cytidylyltransferase (Pcyt2); EC 2.7.7.14
7. CDP-Ethanolamine + DG(18:3(6Z,9Z,12Z)/22:5(7Z,10Z,13Z,16Z,19Z)/0:0) => Cytidine monophosphate + PE(18:3(6Z,9Z,12Z)/22:5(7Z,10Z,13Z,16Z,19Z)); catalysed by Cholinephosphotransferase 1 (Chpt1)

## Linked pathways
Phosphatidylcholine Biosynthesis via PC(18:3(6Z,9Z,12Z)/22:5(7Z,10Z,13Z,16Z,19Z))

## Proteins
Phosphatidylserine decarboxylase proenzyme, mitochondrial (Pisd, D3ZAW2); Phosphatidylserine synthase 1 (Ptdss1, Q5PQL5); Ethanolamine-phosphate cytidylyltransferase (Pcyt2, O88637); Choline kinase alpha (Chka, Q01134); Cholinephosphotransferase 1 (Chpt1, Q66H21)

## Metabolites
Adenosine diphosphate; Adenosine triphosphate; CDP-Ethanolamine; Carbon dioxide; Choline; Cytidine monophosphate; Cytidine triphosphate; DG(18:3(6Z,9Z,12Z)/22:5(7Z,10Z,13Z,16Z,19Z)/0:0); Ethanolamine; Hydrogen Ion; L-Serine; O-Phosphoethanolamine; PC(18:3(6Z,9Z,12Z)/22:5(7Z,10Z,13Z,16Z,19Z)); PE(18:3(6Z,9Z,12Z)/22:5(7Z,10Z,13Z,16Z,19Z)); PS(18:3(6Z,9Z,12Z)/22:5(7Z,10Z,13Z,16Z,19Z)); Pyrophosphate

## Summary
Phosphatidylethanolamines (PE) are a class of phospholipids that incorporate a phosphoric acid headgroup into a diacylglycerol backbone. They are the second most abundant phospholipid in eukaryotic cell membranes, and contrary to phosphatidylcholine, it is concentrated with phosphatidylserine in the cell membrane's inner leaflet. In the visualization, all enzymes that are dark green in colour are membrane-localized. The first pathway synthesizes phosphatidylethanolamine from ethanolamine via the Kennedy pathway. First, the cytosol-localized enzyme choline/ethanolamine kinase catalyzes the conversion of choline into phosphocholine. Second, choline-phosphate cytidylyltransferase, localized to the endoplasmic reticulum membrane, catalyzes the conversion of phosphocholine to CDP-choline. Last, choline/ethanolaminephosphotransferase catalyzes phosphatidylcholine biosynthesis from CDP-choline. It requires either magnesium or manganese ions as cofactors. Phosphatidylethanolamine is also synthesized from phosphatidylserine at the mitochondrial inner membrane by phosphatidylserine decarboxylase. Phosphatidylserine, itself, is synthesized using a base-exchange reaction with phosphatidylcholine. This reaction is catalyzed by phosphatidylserine synthase which is located in the endoplasmic reticulum membrane.

## References
PMID 15057822, PMID 15632090, PMID 22673903, PMID 15489334, PMID 6862014, PMID 2618245